One subsystem of AGORA2 Prevotella micans DSM 21469 JCM 16134, a genome-scale metabolic model of Prevotella micans DSM 21469 JCM 16134, version 2.01: 9 reactions and 8 genes.
Reactions are grouped by the subsystem they have in other AGORA2 strains.

- dCMP + Water + proton <-> dUMP + Ammonium in the cytoplasm. DCMP Deaminase (EC 3.5.4.12), encoded by JCM16134_RS08255.
- dUMP + Water -> Deoxyuridine + hydrogenphosphate in the cytoplasm. 5-Nucleotidase (dUMP) (EC 3.1.3.5, 3.1.3.89), encoded by JCM16134_RS02125 or JCM16134_RS08325 or JCM16134_RS08135 or JCM16134_RS08320 or JCM16134_RS00515.
- dUTP + Water -> dUMP + proton + Diphosphate in the cytoplasm. DUTP Diphosphatase (EC 3.6.1.-, 3.6.1.23, 3.6.1.9), encoded by JCM16134_RS04815.
- Water + UMP -> hydrogenphosphate + Uridine in the cytoplasm. 5-Nucleotidase (UMP) (EC 3.1.3.5), encoded by JCM16134_RS08320 or JCM16134_RS08135 or JCM16134_RS08325 or JCM16134_RS02125.
- dCMP + Water -> Deoxycytidine + hydrogenphosphate in the cytoplasm. 5-Nucleotidase (dCMP) (EC 3.1.3.5, 3.1.3.89), encoded by JCM16134_RS08320 or JCM16134_RS08135 or JCM16134_RS02125 or JCM16134_RS08325.
- Deoxycytidine + Water + proton -> Deoxyuridine + Ammonium in the cytoplasm. Deoxycytidine Deaminase (EC 3.5.4.5), encoded by JCM16134_RS01460.
- CMP + Water -> Cytidine + hydrogenphosphate in the cytoplasm. 5-Nucleotidase (CMP) (EC 3.1.3.5, 3.1.3.91), encoded by JCM16134_RS02125 or JCM16134_RS08325 or JCM16134_RS08135 or JCM16134_RS08320.
- Cytidine + Water + proton -> Ammonium + Uridine in the cytoplasm. Cytidine Deaminase (EC 3.5.4.5), encoded by JCM16134_RS01460.
- dTMP + Water -> hydrogenphosphate + Thymidine in the cytoplasm. 5-Nucleotidase (dTMP) (EC 3.1.3.35, 3.1.3.5, 3.1.3.89), encoded by JCM16134_RS08135 or JCM16134_RS02125 or JCM16134_RS08325 or JCM16134_RS08320.

Genes: JCM16134_RS01460, JCM16134_RS08255, JCM16134_RS04815, JCM16134_RS02125, JCM16134_RS08325, JCM16134_RS08135, JCM16134_RS08320, JCM16134_RS00515

Subsystem: Pyrimidine catabolism